Pathway: Biosynthesis of cofactors - Paramisgurnus dabryanus (large-scale loach)
KEGG pathway pdab01240
Organism: Paramisgurnus dabryanus (large-scale loach) (Eukaryotes > Animals > Fishes > Cypriniformes)
Genes are placed on KEGG's reference pathway by orthology. The organism may not use every step.
Class: Pathway map

[Ubiquinone biosynthesis, eukaryotes, 4-hydroxybenzoate + polyprenyl-PP => ubiquinone (module M00128, complete in this genome)]
(1) 4-Hydroxybenzoate + all-trans-Polyprenyl diphosphate => 4-Hydroxy-3-polyprenylbenzoate. all-trans-Polyprenyl diphosphate + 4-Hydroxybenzoate <=> 4-Hydroxy-3-polyprenylbenzoate + Diphosphate (R05000, EC 2.5.1.39). Catalysed by 4-hydroxybenzoate polyprenyltransferase: coq2 (135774350).
(2) 4-Hydroxy-3-polyprenylbenzoate => 3,4-Dihydroxy-5-polyprenylbenzoate. 4-Hydroxy-3-polyprenylbenzoate + 2 Reduced [2Fe-2S] ferredoxin + Oxygen + 2 H+ <=> 3,4-Dihydroxy-5-polyprenylbenzoate + 2 Oxidized [2Fe-2S] ferredoxin + H2O (R08770, EC 1.14.15.45). Catalysed by 4-hydroxy-3-polyprenylbenzoate 5-hydroxylase / 2-methoxy-6-polyprenylphenol 4-hydroxylase: coq6 (135778165).
(3) 3,4-Dihydroxy-5-polyprenylbenzoate => 3-Methoxy-4-hydroxy-5-polyprenylbenzoate. 3,4-Dihydroxy-5-polyprenylbenzoate + S-Adenosyl-L-methionine <=> 3-Methoxy-4-hydroxy-5-polyprenylbenzoate + S-Adenosyl-L-homocysteine (R08771, EC 2.1.1.114). Catalysed by polyprenyldihydroxybenzoate methyltransferase / 3-demethylubiquinol 3-O-methyltransferase: coq3 (135788897).
(4) 3-Methoxy-4-hydroxy-5-polyprenylbenzoate => 2-Polyprenyl-6-methoxyphenol. 3-Methoxy-4-hydroxy-5-polyprenylbenzoate <=> 2-Polyprenyl-6-methoxyphenol + CO2 (R08772, EC 4.1.1.130). Catalysed by 4-hydroxy-3-methoxy-5-polyprenylbenzoate decarboxylase: coq4 (135774465).
(5) 2-Polyprenyl-6-methoxyphenol => 2-Methoxy-6-all-trans-polyprenyl-1,4-benzoquinol. 2-Polyprenyl-6-methoxyphenol + 2 Reduced [2Fe-2S] ferredoxin + Oxygen + 2 H+ <=> 2-Methoxy-6-all-trans-polyprenyl-1,4-benzoquinol + 2 Oxidized [2Fe-2S] ferredoxin + H2O (R13426, EC 1.14.15.46). Catalysed by 4-hydroxy-3-polyprenylbenzoate 5-hydroxylase / 2-methoxy-6-polyprenylphenol 4-hydroxylase: coq6.
(6) 2-Methoxy-6-all-trans-polyprenyl-1,4-benzoquinol => 5-Methoxy-2-methyl-3-(all-trans-polyprenyl)benzene-1,4-diol. S-Adenosyl-L-methionine + 2-Methoxy-6-all-trans-polyprenyl-1,4-benzoquinol <=> S-Adenosyl-L-homocysteine + 5-Methoxy-2-methyl-3-(all-trans-polyprenyl)benzene-1,4-diol (R09737, EC 2.1.1.201). Catalysed by 2-methoxy-6-polyprenyl-1,4-benzoquinol methylase: coq5 (135732623).
(7) 5-Methoxy-2-methyl-3-(all-trans-polyprenyl)benzene-1,4-diol => 2-Polyprenyl-3-methyl-6-methoxy-1,4-benzoquinone. Reaction R13456. No gene is listed for this step.
(8) 2-Polyprenyl-3-methyl-6-methoxy-1,4-benzoquinone => 2-Polyprenyl-3-methyl-5-hydroxy-6-methoxy-1,4-benzoquinone. 2-Polyprenyl-3-methyl-6-methoxy-1,4-benzoquinone + NADH + Oxygen <=> 2-Polyprenyl-3-methyl-5-hydroxy-6-methoxy-1,4-benzoquinone + NAD+ + H2O (R13408, EC 1.14.13.253). Catalysed by 3-demethoxyubiquinone 3-hydroxylase (NADH): coq7 (135717913).
(9) 2-Polyprenyl-3-methyl-5-hydroxy-6-methoxy-1,4-benzoquinone => Ubiquinone. 2-Polyprenyl-3-methyl-5-hydroxy-6-methoxy-1,4-benzoquinone + S-Adenosyl-L-methionine <=> Ubiquinone + S-Adenosyl-L-homocysteine (R08781, EC 2.1.1.64). Catalysed by polyprenyldihydroxybenzoate methyltransferase / 3-demethylubiquinol 3-O-methyltransferase: coq3.

[Adenine ribonucleotide biosynthesis, IMP => ADP,ATP (module M00049, complete in this genome)]
(1) IMP => N6-(1,2-Dicarboxyethyl)-AMP. GTP + IMP + L-Aspartate <=> GDP + Orthophosphate + N6-(1,2-Dicarboxyethyl)-AMP (R01135, EC 6.3.4.4). Catalysed by adenylosuccinate synthase: adss1 (135737383), adss2l (135776381), adss2 (135787194).
(2) N6-(1,2-Dicarboxyethyl)-AMP => AMP. N6-(1,2-Dicarboxyethyl)-AMP <=> Fumarate + AMP (R01083, EC 4.3.2.2). Catalysed by adenylosuccinate lyase: adsl (135768575).
(3) AMP => ADP. ATP + AMP <=> 2 ADP (R00127, EC 2.7.4.3). Catalysed by adenylate kinase: ak4 (135717711), ak7b (135730793), ak8 (135732289), ak5 (135750674), ak1 (135774142), ak5l (135774304), ak2 (135782004); adenylate kinase: ak6 (135732366); adenylate/nucleoside-diphosphate kinase: ak9 (135749656). Alternatively: Nucleoside triphosphate + AMP <=> NDP + ADP (R00333, EC 2.7.4.10). Catalysed by nucleoside-triphosphate--adenylate kinase: ak3 (135779590).
(4) ADP => ATP. ATP + NDP <=> ADP + Nucleoside triphosphate (R00331, EC 2.7.4.6). Catalysed by nucleoside-diphosphate kinase: nme7 (135718231), nme2a (135720339), nme6 (135738986), nme4 (135768750), nme3 (135770660), 135780002; adenylate/nucleoside-diphosphate kinase: ak9.

[Pyrimidine ribonucleotide biosynthesis, UMP => UDP/UTP,CDP/CTP (module M00052, complete in this genome)]
(1) UMP <=> UDP. ATP + UMP <=> ADP + UDP (R00158, EC 2.7.4.14). Catalysed by UMP-CMP kinase: cmpk1 (135749928).
(2) UDP <=> UTP. ATP + UDP <=> ADP + UTP (R00156, EC 2.7.4.6). Catalysed by nucleoside-diphosphate kinase: nme7, nme2a, nme6, nme4, nme3, 135780002; adenylate/nucleoside-diphosphate kinase: ak9.
(3) UTP => CTP. ATP + UTP + Ammonia <=> ADP + Orthophosphate + CTP (R00571, EC 6.3.4.2). Catalysed by CTP synthase: ctps1a (135785655), ctps1b (135788941). Alternatively: ATP + UTP + L-Glutamine + H2O <=> ADP + Orthophosphate + CTP + L-Glutamate (R00573, EC 6.3.4.2). Catalysed by CTP synthase: ctps1a, ctps1b.
(4) CTP <=> CDP. ATP + CDP <=> ADP + CTP (R00570, EC 2.7.4.6). Catalysed by nucleoside-diphosphate kinase: nme7, nme2a, nme6, nme4, nme3, 135780002; adenylate/nucleoside-diphosphate kinase: ak9.

[C1-unit interconversion, eukaryotes (module M00141, complete in this genome)]
(1) Tetrahydrofolate => 5,10-Methylenetetrahydrofolate. 5,10-Methylenetetrahydrofolate + Glycine + H2O <=> Tetrahydrofolate + L-Serine (R00945, EC 2.1.2.1). Catalysed by glycine hydroxymethyltransferase: shmt1 (135746588), shmt2 (135757787).
(2) 5,10-Methylenetetrahydrofolate <=> 5,10-Methenyltetrahydrofolate. 5,10-Methylenetetrahydrofolate + NADP+ <=> 5,10-Methenyltetrahydrofolate + NADPH (R01220, EC 1.5.1.5). Catalysed by methylenetetrahydrofolate dehydrogenase (NADP+) / methenyltetrahydrofolate cyclohydrolase / formyltetrahydrofolate synthetase: mthfd1b (135785505). Alternatively: 5,10-Methylenetetrahydrofolate + NAD+ <=> 5,10-Methenyltetrahydrofolate + NADH (R01218, EC 1.5.1.15). Catalysed by methylenetetrahydrofolate dehydrogenase(NAD+) / 5,10-methenyltetrahydrofolate cyclohydrolase: mthfd2l (135757574), mthfd2 (135774158).
(3) 5,10-Methenyltetrahydrofolate <=> 10-Formyltetrahydrofolate. 5,10-Methenyltetrahydrofolate + H2O <=> 10-Formyltetrahydrofolate + H+ (R01655, EC 3.5.4.9). Catalysed by methylenetetrahydrofolate dehydrogenase (NADP+) / methenyltetrahydrofolate cyclohydrolase / formyltetrahydrofolate synthetase: mthfd1b; methylenetetrahydrofolate dehydrogenase(NAD+) / 5,10-methenyltetrahydrofolate cyclohydrolase: mthfd2l, mthfd2.
(4) 10-Formyltetrahydrofolate => Tetrahydrofolate. Tetrahydrofolate + Formate + ATP <=> ADP + Orthophosphate + 10-Formyltetrahydrofolate (R00943, EC 6.3.4.3). Catalysed by methylenetetrahydrofolate dehydrogenase (NADP+) / methenyltetrahydrofolate cyclohydrolase / formyltetrahydrofolate synthetase: mthfd1b; monofunctional C1-tetrahydrofolate synthase, mitochondrial: mthfd1l (135738847).

[Coenzyme A biosynthesis, pantothenate => CoA (module M00120, complete in this genome)]
(1) Pantothenate => D-4'-Phosphopantothenate. ATP + Pantothenate <=> ADP + D-4'-Phosphopantothenate (R03018, EC 2.7.1.33). Catalysed by type II pantothenate kinase: pank1b (135720462), pank1a (135727225), pank2 (135787262).
(2) D-4'-Phosphopantothenate => (R)-4'-Phosphopantothenoyl-L-cysteine. ATP + D-4'-Phosphopantothenate + L-Cysteine <=> AMP + Diphosphate + (R)-4'-Phosphopantothenoyl-L-cysteine (R04230, EC 6.3.2.51). Catalysed by phosphopantothenate---cysteine ligase (ATP): ppcs (135718878).
(3) (R)-4'-Phosphopantothenoyl-L-cysteine => Pantetheine 4'-phosphate. (R)-4'-Phosphopantothenoyl-L-cysteine <=> Pantetheine 4'-phosphate + CO2 (R03269, EC 4.1.1.36). Catalysed by phosphopantothenoylcysteine decarboxylase: ppcdc (135769575).
(4) Pantetheine 4'-phosphate => Dephospho-CoA. ATP + Pantetheine 4'-phosphate <=> Diphosphate + Dephospho-CoA (R03035, EC 2.7.7.3). Catalysed by phosphopantetheine adenylyltransferase / dephospho-CoA kinase: coasy (135740376).
(5) Dephospho-CoA => CoA. ATP + Dephospho-CoA <=> ADP + CoA (R00130, EC 2.7.1.24). Catalysed by dephospho-CoA kinase: dcakd (135740400); phosphopantetheine adenylyltransferase / dephospho-CoA kinase: coasy.

[Molybdenum cofactor biosynthesis, GTP => molybdenum cofactor (module M00880, complete in this genome)]
(1) GTP => (8S)-3',8-Cyclo-7,8-dihydroguanosine 5'-triphosphate. GTP + S-Adenosyl-L-methionine + Reduced acceptor <=> (8S)-3',8-Cyclo-7,8-dihydroguanosine 5'-triphosphate + 5'-Deoxyadenosine + L-Methionine + Acceptor (R09394, EC 4.1.99.22). Catalysed by GTP 3',8-cyclase / cyclic pyranopterin monophosphate synthase: mocs1 (135778254).
(2) (8S)-3',8-Cyclo-7,8-dihydroguanosine 5'-triphosphate => Precursor Z. (8S)-3',8-Cyclo-7,8-dihydroguanosine 5'-triphosphate + H2O <=> Precursor Z + Diphosphate (R11372, EC 4.6.1.17). Catalysed by GTP 3',8-cyclase / cyclic pyranopterin monophosphate synthase: mocs1.
(3) Precursor Z => Molybdopterin. Precursor Z + 2 Thiocarboxy-[sulfur-carrier protein] <=> Molybdopterin + 2 Sulfur-carrier protein (R09395, EC 2.8.1.12). Catalysed by molybdopterin synthase catalytic subunit: 135779564.
(4) Molybdopterin => Adenylated molybdopterin. ATP + Molybdopterin <=> Diphosphate + Adenylated molybdopterin (R09726, EC 2.7.7.75). Catalysed by gephyrin: gphnb (135738466), gphna (135778060).
(5) Adenylated molybdopterin => Molybdoenzyme molybdenum cofactor. Adenylated molybdopterin + Molybdate <=> Molybdoenzyme molybdenum cofactor + AMP + H2O (R09735, EC 2.10.1.1). Catalysed by gephyrin: gphnb, gphna.

[Glutathione biosynthesis, glutamate => glutathione (module M00118, complete in this genome)]
(1) L-Glutamate => gamma-L-Glutamyl-L-cysteine. ATP + L-Glutamate + L-Cysteine <=> ADP + Orthophosphate + gamma-L-Glutamyl-L-cysteine (R00894, EC 6.3.2.2). Catalysed by glutamate---cysteine ligase catalytic subunit: gclc (135731311); glutamate---cysteine ligase regulatory subunit: gclm (135730494).
(2) gamma-L-Glutamyl-L-cysteine => Glutathione. ATP + gamma-L-Glutamyl-L-cysteine + Glycine <=> ADP + Orthophosphate + Glutathione (R00497, EC 6.3.2.3). Catalysed by glutathione synthase: 135731868, gss (135775798).

[Lipoic acid biosynthesis, eukaryotes, octanoyl-ACP => dihydrolipoyl-H (module M00882, complete in this genome)]
(1) Octanoyl-[acp] => [Glycine cleavage system H]-N6-octanoyl-L-lysine. Octanoyl-[acp] + Glycine cleavage system H <=> [Glycine cleavage system H]-N6-octanoyl-L-lysine + Acyl-carrier protein (R12428, EC 2.3.1.181). Catalysed by lipoyl(octanoyl) transferase 2: 135720864, lipt2 (135771545).
(2) [Glycine cleavage system H]-N6-octanoyl-L-lysine => Dihydrolipoylprotein. [Glycine cleavage system H]-N6-octanoyl-L-lysine + [Fe-S] cluster scaffold protein carrying a [4Fe-4S]2+ cluster + 2 S-Adenosyl-L-methionine + 2 Reduced [2Fe-2S] ferredoxin + 8 H+ <=> Dihydrolipoylprotein + [Fe-S] cluster scaffold protein + 2 Hydrogen sulfide + 4 Fe2+ + 2 L-Methionine + 2 5'-Deoxyadenosine + 2 Oxidized [2Fe-2S] ferredoxin (R12424, EC 2.8.1.8). Catalysed by lipoyl synthase: lias (135736005).

[Heme biosynthesis, plants and bacteria, glutamate => heme (module M00121, partly present)]
(1) L-Glutamate => L-Glutamyl-tRNA(Glu). tRNA(Glu) + L-Glutamate + ATP <=> L-Glutamyl-tRNA(Glu) + Diphosphate + AMP (R05578, EC 6.1.1.17). Catalysed by glutamyl-tRNA synthetase: ears2 (135750722); bifunctional glutamyl/prolyl-tRNA synthetase: eprs1 (135778118).
(2) L-Glutamyl-tRNA(Glu) => (S)-4-Amino-5-oxopentanoate. Reaction R04109. No gene is listed for this step.
(3) (S)-4-Amino-5-oxopentanoate => 5-Aminolevulinate. Reaction R02272. No gene is listed for this step.
(4) 5-Aminolevulinate => Porphobilinogen. 2 5-Aminolevulinate <=> Porphobilinogen + 2 H2O (R00036, EC 4.2.1.24). Catalysed by porphobilinogen synthase: alad (135774459).
(5) Porphobilinogen => Hydroxymethylbilane. 4 Porphobilinogen + H2O <=> Hydroxymethylbilane + 4 Ammonia (R00084, EC 2.5.1.61). Catalysed by hydroxymethylbilane synthase: hmbsa (135732268), hmbsb (135771092).
(6) Hydroxymethylbilane => Uroporphyrinogen III. Reaction R03165. No gene is listed for this step.
(7) Uroporphyrinogen III => Coproporphyrinogen III. Uroporphyrinogen III <=> Coproporphyrinogen III + 4 CO2 (R03197, EC 4.1.1.37). Catalysed by uroporphyrinogen decarboxylase: urod (135766891).
(8) Coproporphyrinogen III => Protoporphyrinogen IX. Coproporphyrinogen III + Oxygen <=> Protoporphyrinogen IX + 2 CO2 + 2 H2O (R03220, EC 1.3.3.3). Catalysed by coproporphyrinogen III oxidase: cpox (135729230).
(9) Protoporphyrinogen IX => Protoporphyrin. Protoporphyrinogen IX + 3 Oxygen <=> Protoporphyrin + 3 Hydrogen peroxide (R03222, EC 1.3.3.4). Catalysed by protoporphyrinogen/coproporphyrinogen III oxidase: ppox (135789062).
(10) Protoporphyrin => Heme. Protoporphyrin + Fe2+ <=> Heme + 2 H+ (R00310, EC 4.98.1.1). Catalysed by protoporphyrin/coproporphyrin ferrochelatase: fech (135721423).

[NAD biosynthesis, tryptophan => quinolinate => NAD (module M00912, partly present)]
(1) L-Tryptophan => L-Formylkynurenine. L-Tryptophan + Oxygen <=> L-Formylkynurenine (R00678, EC 1.13.11.11, 1.13.11.52). Catalysed by tryptophan 2,3-dioxygenase: tdo2b (135718774), tdo2a (135758011); indoleamine 2,3-dioxygenase: ido1 (135729797).
(2) L-Formylkynurenine => L-Kynurenine. L-Formylkynurenine + H2O <=> Formate + L-Kynurenine (R01959, EC 3.5.1.9). Catalysed by arylformamidase: afmid (135740729).
(3) L-Kynurenine => 3-Hydroxy-L-kynurenine. L-Kynurenine + Oxygen + NADPH + H+ <=> 3-Hydroxy-L-kynurenine + NADP+ + H2O (R01960, EC 1.14.13.9). Catalysed by kynurenine 3-monooxygenase: kmo (135786601).
(4) 3-Hydroxy-L-kynurenine => 3-Hydroxyanthranilate. 3-Hydroxy-L-kynurenine + H2O <=> 3-Hydroxyanthranilate + L-Alanine (R02668, EC 3.7.1.3). Catalysed by kynureninase: kynu (135783243).
(5) 3-Hydroxyanthranilate => 2-Amino-3-carboxymuconate semialdehyde. 3-Hydroxyanthranilate + Oxygen <=> 2-Amino-3-carboxymuconate semialdehyde (R02665, EC 1.13.11.6). Catalysed by 3-hydroxyanthranilate 3,4-dioxygenase: haao (135787398).
(6) 2-Amino-3-carboxymuconate semialdehyde => Quinolinate. Quinolinate + H2O <=> 2-Amino-3-carboxymuconate semialdehyde (R04293). Non-enzymatic.
(7) Quinolinate => Nicotinate D-ribonucleotide. Reaction R03348. No gene is listed for this step.
(8) Nicotinate D-ribonucleotide => Deamino-NAD+. ATP + Nicotinate D-ribonucleotide <=> Diphosphate + Deamino-NAD+ (R03005, EC 2.7.7.1, 2.7.7.18). Catalysed by nicotinamide mononucleotide adenylyltransferase: nmnat3 (135748933), nmnat2 (135767045), rbp7a (135775403).
(9) Deamino-NAD+ => NAD+. ATP + Deamino-NAD+ + L-Glutamine + H2O <=> AMP + Diphosphate + NAD+ + L-Glutamate (R00257, EC 6.3.5.1). Catalysed by NAD+ synthase (glutamine-hydrolysing): 135743757.

[Ascorbate biosynthesis, animals, glucose-1P => ascorbate (module M00129, partly present)]
(1) D-Glucose 1-phosphate => UDP-glucose. UTP + D-Glucose 1-phosphate <=> Diphosphate + UDP-glucose (R00289, EC 2.7.7.9). Catalysed by UTP--glucose-1-phosphate uridylyltransferase: ugp2b (135737395), ugp2a (135785787).
(2) UDP-glucose => UDP-glucuronate. UDP-glucose + H2O + 2 NAD+ <=> UDP-glucuronate + 2 NADH + 2 H+ (R00286, EC 1.1.1.22). Catalysed by UDPglucose 6-dehydrogenase: ugdh (135736004).
(3) UDP-glucuronate => beta-D-Glucuronoside. UDP-glucuronate + ROH <=> UDP + beta-D-Glucuronoside (R01383, EC 2.4.1.17). Catalysed by glucuronosyltransferase: 135731064, 135731070, 135732705, 135732706, ugt5f1 (135739842), 135774161, 135781482, ugt5a5 (135781484).
(4) beta-D-Glucuronoside => D-Glucuronate. H2O + beta-D-Glucuronoside <=> D-Glucuronate + Alcohol (R01478, EC 3.2.1.31). Catalysed by beta-glucuronidase: gusb (135732786).
(5) D-Glucuronate => L-Gulonate. L-Gulonate + NADP+ <=> D-Glucuronate + NADPH + H+ (R01481, EC 1.1.1.2). Catalysed by alcohol dehydrogenase (NADP+): akr1a1b (135746184), akr1a1a (135748630).
(6) L-Gulonate => L-Gulono-1,4-lactone. L-Gulono-1,4-lactone + H2O <=> L-Gulonate (R02933, EC 3.1.1.17). Catalysed by gluconolactonase: rgn (135783114).
(7) L-Gulono-1,4-lactone => Ascorbate. Reaction R03184 then R00647 or R10053. No gene is listed for this step.

[De novo pyrimidine biosynthesis, glutamine (+ PRPP) => UMP (module M00051, partly present)]
(1) L-Glutamine => Carbamoyl phosphate. 2 ATP + L-Glutamine + HCO3- + H2O <=> 2 ADP + Orthophosphate + L-Glutamate + Carbamoyl phosphate (R00575, EC 6.3.5.5). Catalysed by carbamoyl-phosphate synthase / aspartate carbamoyltransferase / dihydroorotase: cad (135738246), 135757959.
(2) Carbamoyl phosphate => N-Carbamoyl-L-aspartate. Carbamoyl phosphate + L-Aspartate <=> Orthophosphate + N-Carbamoyl-L-aspartate (R01397, EC 2.1.3.2). Catalysed by carbamoyl-phosphate synthase / aspartate carbamoyltransferase / dihydroorotase: cad, 135757959.
(3) N-Carbamoyl-L-aspartate => (S)-Dihydroorotate. (S)-Dihydroorotate + H2O <=> N-Carbamoyl-L-aspartate (R01993, EC 3.5.2.3). Catalysed by carbamoyl-phosphate synthase / aspartate carbamoyltransferase / dihydroorotase: cad, 135757959.
(4) (S)-Dihydroorotate => Orotate. (S)-Dihydroorotate + Quinone <=> Orotate + Hydroquinone (R01868, EC 1.3.5.2). Catalysed by dihydroorotate dehydrogenase: dhodh (135743837).
(5) Orotate + 5-Phospho-alpha-D-ribose 1-diphosphate => Orotidine 5'-phosphate. Orotidine 5'-phosphate + Diphosphate <=> Orotate + 5-Phospho-alpha-D-ribose 1-diphosphate (R01870, EC 2.4.2.10). Catalysed by uridine monophosphate synthetase: umps (135782489).
(6) Orotidine 5'-phosphate => UMP. Orotidine 5'-phosphate <=> UMP + CO2 (R00965, EC 4.1.1.23). Catalysed by uridine monophosphate synthetase: umps.

[Heme biosynthesis, bacteria, glutamyl-tRNA => coproporphyrin III => heme (module M00926, partly present)]
(1) L-Glutamyl-tRNA(Glu) => (S)-4-Amino-5-oxopentanoate. Reaction R04109. No gene is listed for this step.
(2) (S)-4-Amino-5-oxopentanoate => 5-Aminolevulinate. Reaction R02272. No gene is listed for this step.
(3) 5-Aminolevulinate => Porphobilinogen. Reaction R00036 (alad), as in step 4 of module M00121.
(4) Porphobilinogen => Hydroxymethylbilane. Reaction R00084 (hmbsa, hmbsb), as in step 5 of module M00121.
(5) Hydroxymethylbilane => Uroporphyrinogen III. Reaction R03165. No gene is listed for this step.
(6) Uroporphyrinogen III => Coproporphyrinogen III. Reaction R03197 (urod), as in step 7 of module M00121.
(7) Coproporphyrinogen III => Coproporphyrin III. Coproporphyrinogen III + 3 Oxygen <=> Coproporphyrin III + 3 Hydrogen peroxide (R04178, EC 1.3.3.15). Catalysed by protoporphyrinogen/coproporphyrinogen III oxidase: ppox.
(8) Coproporphyrin III => Fe-coproporphyrin III. Fe-coproporphyrin III + 2 H+ <=> Coproporphyrin III + Fe2+ (R11329, EC 4.99.1.9). Catalysed by protoporphyrin/coproporphyrin ferrochelatase: fech.
(9) Fe-coproporphyrin III => Heme. Reaction R11522. No gene is listed for this step.

[NAD biosynthesis, aspartate => quinolinate => NAD (module M00115, partly present)]
(1) L-Aspartate => Iminoaspartate. L-Aspartate + NAD+ <=> Iminoaspartate + NADH + H+ (R07410, EC 1.4.1.21). Catalysed by aspartate dehydrogenase: aspdh (135770257). Alternatively: L-Aspartate + NADP+ <=> Iminoaspartate + NADPH + H+ (R07407, EC 1.4.1.21). Catalysed by aspartate dehydrogenase: aspdh.
(2) Iminoaspartate => Quinolinate. Reaction R04292. No gene is listed for this step.
(3) Quinolinate => Nicotinate D-ribonucleotide. Reaction R03348. No gene is listed for this step.
(4) Nicotinate D-ribonucleotide => Deamino-NAD+. Reaction R03005 (nmnat3, nmnat2, rbp7a), as in step 8 of module M00912.
(5) Deamino-NAD+ => NAD+. Reaction R00257 (135743757), as in step 9 of module M00912.

[Further reactions]
- Malonyl-[acp] methyl ester => 3-Ketoglutaryl-[acp] methyl ester. Malonyl-[acp] methyl ester + Malonyl-[acyl-carrier protein] <=> 3-Ketoglutaryl-[acp] methyl ester + CO2 + Acyl-carrier protein (R10115, EC 2.3.1.179). Catalysed by 3-oxoacyl-[acyl-carrier-protein] synthase II: oxsm (135774247).
- Glutaryl-[acp] methyl ester => 3-Ketopimeloyl-[acp] methyl ester. Glutaryl-[acp] methyl ester + Malonyl-[acyl-carrier protein] <=> 3-Ketopimeloyl-[acp] methyl ester + CO2 + Acyl-carrier protein (R10119, EC 2.3.1.179). Catalysed by 3-oxoacyl-[acyl-carrier-protein] synthase II: oxsm.
- Riboflavin => FMN. ATP + Riboflavin <=> ADP + FMN (R00549, EC 2.7.1.26). Catalysed by riboflavin kinase: rfk (135729734).
- FMN => FAD. ATP + FMN <=> Diphosphate + FAD (R00161, EC 2.7.7.2). Catalysed by FAD synthetase: flad1 (135727739).
- Cob(II)yrinate a,c diamide => Adenosyl cobyrinate a,c diamide. 2 ATP + 2 Cob(II)yrinate a,c diamide + [Reduced NADPH---hemoprotein reductase] <=> 2 Triphosphate + 2 Adenosyl cobyrinate a,c diamide + [Oxidized NADPH---hemoprotein reductase] (R12184, EC 2.5.1.17). Catalysed by cob(I)alamin adenosyltransferase: mmab (135732578).
- D-Fructose 6-phosphate => D-Mannose 6-phosphate. D-Mannose 6-phosphate <=> D-Fructose 6-phosphate (R00772, EC 5.3.1.8). Catalysed by mannose-6-phosphate isomerase: mpi (135768209).
- D-Mannose 6-phosphate <=> D-Mannose 1-phosphate (R01818, EC 5.4.2.8). Catalysed by phosphomannomutase: pmm2 (135735717), 135769081.
- D-Mannose 1-phosphate => GDP-mannose. GTP + D-Mannose 1-phosphate <=> Diphosphate + GDP-mannose (R00885, EC 2.7.7.13). Catalysed by mannose-1-phosphate guanylyltransferase: gmppab (135717854), gmppaa (135731077), gmppb (135740833).
- Glycine => 5-Aminolevulinate. Succinyl-CoA + Glycine <=> 5-Aminolevulinate + CoA + CO2 (R00830, EC 2.3.1.37). Catalysed by 5-aminolevulinate synthase: alas2 (135729293), alas1 (135758121).
- Dihydropteroate => Dihydrofolate. ATP + Dihydropteroate + L-Glutamate <=> ADP + Orthophosphate + Dihydrofolate (R02237, EC 6.3.2.17). Catalysed by folylpolyglutamate synthase: fpgs (135721550).
- Dihydrofolate <=> Tetrahydrofolate. Tetrahydrofolate + NAD+ <=> Dihydrofolate + NADH + H+ (R00936, EC 1.5.1.3). Catalysed by dihydrofolate reductase: dhfr (135732370), 135773697.
- Dihydrofolate <=> Tetrahydrofolate. Tetrahydrofolate + NADP+ <=> Dihydrofolate + NADPH + H+ (R00939, EC 1.5.1.3). Catalysed by dihydrofolate reductase: dhfr, 135773697.
- 2-Oxo-3-hydroxy-4-phosphobutanoate <=> O-Phospho-4-hydroxy-L-threonine. O-Phospho-4-hydroxy-L-threonine + 2-Oxoglutarate <=> 2-Oxo-3-hydroxy-4-phosphobutanoate + L-Glutamate (R05085, EC 2.6.1.52). Catalysed by phosphoserine aminotransferase: psat1 (135720545).
- Pyridoxine phosphate => Pyridoxal phosphate. Pyridoxine phosphate + Oxygen <=> Hydrogen peroxide + Pyridoxal phosphate (R00278, EC 1.4.3.5). Catalysed by pyridoxamine 5'-phosphate oxidase: pnpo (135744507).
- Thiamin monophosphate => Thiamine. Thiamin monophosphate + H2O <=> Thiamine + Orthophosphate (R02135, EC 3.1.3.1). Catalysed by alkaline phosphatase: alpl (135718853), alpi.2 (135740853), alpi.1 (135740855), alp3 (135770244).
- Thiamine => Thiamin diphosphate. ATP + Thiamine <=> AMP + Thiamin diphosphate (R00619, EC 2.7.6.2). Catalysed by thiamine pyrophosphokinase: tpk1 (135740070).
- L-Valine <=> 3-Methyl-2-oxobutanoic acid. L-Valine + 2-Oxoglutarate <=> 3-Methyl-2-oxobutanoic acid + L-Glutamate (R01214, EC 2.6.1.42). Catalysed by branched-chain amino acid aminotransferase: bcat1 (135749906), bcat2 (135759063).
- 3-Aminopropanal => beta-Alanine. 3-Aminopropanal + NAD+ + H2O <=> beta-Alanine + NADH + H+ (R00904, EC 1.2.1.3). Catalysed by aldehyde dehydrogenase (NAD+): aldh16a1 (135760177), aldh3a2a (135771171), aldh3a1 (135771173), 135774163, aldh3a2b (135776601).
- [Lipoyl-carrier protein E2]-N6-octanoyl-L-lysine => Enzyme N6-(dihydrolipoyl)lysine. [Lipoyl-carrier protein E2]-N6-octanoyl-L-lysine + [Fe-S] cluster scaffold protein carrying a [4Fe-4S]2+ cluster + 2 S-Adenosyl-L-methionine + 2 Reduced [2Fe-2S] ferredoxin + 8 H+ <=> Enzyme N6-(dihydrolipoyl)lysine + [Fe-S] cluster scaffold protein + 2 Hydrogen sulfide + 4 Fe2+ + 2 L-Methionine + 2 5'-Deoxyadenosine + 2 Oxidized [2Fe-2S] ferredoxin (R12423, EC 2.8.1.8). Catalysed by lipoyl synthase: lias.
- 7,8-Dihydroneopterin 3'-triphosphate => 7,8-Dihydroneopterin. 7,8-Dihydroneopterin 3'-triphosphate + 3 H2O <=> 7,8-Dihydroneopterin + 3 Orthophosphate (R04620, EC 3.1.3.1). Catalysed by alkaline phosphatase: alpl, alpi.2, alpi.1, alp3.
- Phylloquinol => Vitamin K1 epoxide. Gla protein + Vitamin K1 epoxide + H2O <=> Gla protein precursor + Phylloquinol + CO2 + Oxygen (R05144, EC 4.1.1.90). Catalysed by vitamin K-dependent gamma-carboxylase: ggcx (135779641).
- Vitamin K1 epoxide => Phylloquinone. Phylloquinone + Oxidized dithiothreitol + H2O <=> Vitamin K1 epoxide + Dithiothreitol (R03511, EC 1.17.4.4). Catalysed by vitamin-K-epoxide reductase (warfarin-sensitive): vkorc1l1 (135732787).
- Phylloquinone => Phylloquinol. Phylloquinone + NADH + H+ <=> Phylloquinol + NAD+ (R03816, EC 1.6.5.2). Catalysed by NAD(P)H dehydrogenase (quinone): nqo1 (135743832).
- Heme => Heme O. Heme + H2O + trans,trans-Farnesyl diphosphate <=> Heme O + Diphosphate (R07411, EC 2.5.1.141). Catalysed by heme o synthase: cox10 (135744428).
- Heme O => Heme A. Heme O + H2O + 2 Acceptor <=> Heme A + 2 Reduced acceptor (R07412, EC 1.17.99.9). Catalysed by heme a synthase: cox15 (135731790).
- GTP => 7,8-Dihydroneopterin 3'-triphosphate. GTP + H2O <=> 7,8-Dihydroneopterin 3'-triphosphate + Formate (R00424, EC 3.5.4.16). Catalysed by GTP cyclohydrolase IA: 135727074, gch1 (135734140), gch2 (135752099).
- 7,8-Dihydroneopterin 3'-triphosphate => 6-Pyruvoyltetrahydropterin. 7,8-Dihydroneopterin 3'-triphosphate <=> 6-Pyruvoyltetrahydropterin + Triphosphate (R04286, EC 4.2.3.12). Catalysed by 6-pyruvoyltetrahydropterin/6-carboxytetrahydropterin synthase: pts (135734505).
- 6-Pyruvoyltetrahydropterin => Tetrahydrobiopterin. Tetrahydrobiopterin + 2 NADP+ <=> 6-Pyruvoyltetrahydropterin + 2 NADPH + 2 H+ (R08208, EC 1.1.1.153). Catalysed by sepiapterin reductase: sprb (135729955), spra (135774139).
- Menaquinol => 2,3-Epoxymenaquinone. 2,3-Epoxymenaquinone + Gla protein + H2O <=> Menaquinol + Gla protein precursor + CO2 + Oxygen (R09991, EC 4.1.1.90). Catalysed by vitamin K-dependent gamma-carboxylase: ggcx.
- 2,3-Epoxymenaquinone => Menaquinone. 2,3-Epoxymenaquinone + Dithiothreitol <=> Menaquinone + Oxidized dithiothreitol + H2O (R09992, EC 1.17.4.4). Catalysed by vitamin-K-epoxide reductase (warfarin-sensitive): vkorc1l1.
- Menaquinone => Menaquinol. Menaquinone + H+ + NADH <=> Menaquinol + NAD+ (R02964, EC 1.6.5.2). Catalysed by NAD(P)H dehydrogenase (quinone): nqo1.
- NAD+ => NADP+. ATP + NAD+ <=> ADP + NADP+ (R00104, EC 2.7.1.23). Catalysed by NAD+ kinase: 135729888, nadkb (135767396), nadk2 (135776278).
- Dihydrofolate <=> Folate. Dihydrofolate + NAD+ <=> Folate + NADH + H+ (R02235, EC 1.5.1.3). Catalysed by dihydrofolate reductase: dhfr, 135773697.
- Folate => Tetrahydrofolate. Tetrahydrofolate + 2 NAD+ <=> Folate + 2 NADH + 2 H+ (R00937, EC 1.5.1.3). Catalysed by dihydrofolate reductase: dhfr, 135773697.
- Tetrahydrofolate <=> THF-L-glutamate. ATP + Tetrahydrofolate + L-Glutamate <=> ADP + Orthophosphate + THF-L-glutamate (R00942, EC 6.3.2.17). Catalysed by folylpolyglutamate synthase: fpgs.
- Folate => Tetrahydrofolate. Tetrahydrofolate + 2 NADP+ <=> Folate + 2 NADPH + 2 H+ (R00940, EC 1.5.1.3). Catalysed by dihydrofolate reductase: dhfr, 135773697.
- Dihydrofolate <=> Folate. Dihydrofolate + NADP+ <=> Folate + NADPH + H+ (R02236, EC 1.5.1.3). Catalysed by dihydrofolate reductase: dhfr, 135773697.
- Enzyme N6-(dihydrolipoyl)lysine <=> Enzyme N6-(lipoyl)lysine. Enzyme N6-(dihydrolipoyl)lysine + NAD+ <=> Enzyme N6-(lipoyl)lysine + NADH + H+ (R07618, EC 1.8.1.4). Catalysed by dihydrolipoyl dehydrogenase: dld (135781522).
- beta-Carotene => Retinal. beta-Carotene + Oxygen <=> 2 Retinal (R00032, EC 1.13.11.63). Catalysed by beta-carotene 15,15'-dioxygenase: bco1l (135743740), bco1 (135743748).
- Pyridoxal <=> Pyridoxal phosphate. Pyridoxal phosphate + H2O <=> Pyridoxal + Orthophosphate (R00173, EC 3.1.3.74). Catalysed by pyridoxal phosphatase: pdxp (135745713); pyridoxal phosphate phosphatase PHOSPHO2: phospho2 (135783193).
- Pyridoxal <=> Pyridoxal phosphate. ATP + Pyridoxal <=> ADP + Pyridoxal phosphate (R00174, EC 2.7.1.35). Catalysed by pyridoxine kinase: 135746609, 135785845.
- L-Methionine => S-Adenosyl-L-methionine. Orthophosphate + Diphosphate + S-Adenosyl-L-methionine <=> ATP + L-Methionine + H2O (R00177, EC 2.5.1.6). Catalysed by S-adenosylmethionine synthetase: mat2al (135718282), mat2b (135776675), mat2aa (135779632), mat1a (135787284).
- Nicotinate => Nicotinate D-ribonucleotide. Nicotinate D-ribonucleotide + Diphosphate + ADP + Orthophosphate <=> Nicotinate + 5-Phospho-alpha-D-ribose 1-diphosphate + ATP + H2O + H+ (R01724, EC 6.3.4.21). Catalysed by nicotinate phosphoribosyltransferase: naprt (135738436).
- Cob(I)alamin => Cobamide coenzyme. ATP + Cob(I)alamin <=> Triphosphate + Cobamide coenzyme (R01492, EC 2.5.1.17). Catalysed by cob(I)alamin adenosyltransferase: mmab.
- Pyridoxine <=> Pyridoxine phosphate. ATP + Pyridoxine <=> ADP + Pyridoxine phosphate (R01909, EC 2.7.1.35). Catalysed by pyridoxine kinase: 135746609, 135785845.
- Pyridoxine <=> Pyridoxine phosphate. Pyridoxine + Orthophosphate <=> Pyridoxine phosphate + H2O (R01911, EC 3.1.3.74). Catalysed by pyridoxal phosphatase: pdxp; pyridoxal phosphate phosphatase PHOSPHO2: phospho2.
- Retinol <=> Retinal. Retinol + NAD+ <=> Retinal + NADH + H+ (R02124, EC 1.1.1.105). Catalysed by all-trans-retinol dehydrogenase (NAD+): 135738248, sdr16c5b (135743886), sdr16c5a (135766371).
- 3-(4-Hydroxyphenyl)pyruvate => Homogentisate. 3-(4-Hydroxyphenyl)pyruvate + Oxygen <=> Homogentisate + CO2 (R02521, EC 1.13.11.27). Catalysed by 4-hydroxyphenylpyruvate dioxygenase: hpda (135732794), hpdb (135757530).
- L-Cysteine => [Enzyme]-S-sulfanylcysteine. [Enzyme]-cysteine + L-Cysteine <=> [Enzyme]-S-sulfanylcysteine + L-Alanine (R07460, EC 2.8.1.7). Catalysed by cysteine desulfurase: nfs1 (135718936).
- Retinol <=> Retinal. Retinol + NADP+ <=> Retinal + NADPH + H+ (R08379, EC 1.1.1.300). Catalysed by short-chain dehydrogenase/reductase 3: dhrs3b (135718847), dhrs3a (135775576).
- 7,8-Dihydrobiopterin => Tetrahydrobiopterin. Tetrahydrobiopterin + NADP+ <=> 7,8-Dihydrobiopterin + NADPH + H+ (R11765, EC 1.5.1.3). Catalysed by dihydrofolate reductase: dhfr, 135773697.
- THF-polyglutamate <=> THF-polyglutamate. ATP + THF-polyglutamate(n) + L-Glutamate <=> ADP + Orthophosphate + THF-polyglutamate(n+1) (R04241, EC 6.3.2.17). Catalysed by folylpolyglutamate synthase: fpgs.
- THF-polyglutamate => Tetrahydrofolate. THF-polyglutamate + (n-1) H2O <=> Tetrahydrofolate + (n-1) L-Glutamate (R04242, EC 3.4.19.9). Catalysed by gamma-glutamyl hydrolase: 135722170, 135722186, ggh (135743880).

[Modules complete in this genome]
- Ubiquinone biosynthesis, eukaryotes, 4-hydroxybenzoate + polyprenyl-PP => ubiquinone (M00128)
- Adenine ribonucleotide biosynthesis, IMP => ADP,ATP (M00049)
- Pyrimidine ribonucleotide biosynthesis, UMP => UDP/UTP,CDP/CTP (M00052)
- C1-unit interconversion, eukaryotes (M00141)
- Glutathione biosynthesis, glutamate => glutathione (M00118)
- Coenzyme A biosynthesis, pantothenate => CoA (M00120)
- Tetrahydrobiopterin biosynthesis, GTP => BH4 (M00842)
- Lipoic acid biosynthesis, eukaryotes, octanoyl-ACP => dihydrolipoyl-H (M00882)
- Lipoic acid biosynthesis, animals and bacteria, octanoyl-ACP => dihydrolipoyl-H => dihydrolipoyl-E2 (M00883)
- Molybdenum cofactor biosynthesis, GTP => molybdenum cofactor (M00880)
